A KEGG organism pathway
Organism: Thermosipho africanus (Prokaryotes > Bacteria > Thermotogota > Thermosipho)
Projected from a reference pathway through KEGG orthologs, so not all of it need apply to this organism.

Reactions
* Adenylyl sulfate => 3'-Phosphoadenylyl sulfate. ATP + Adenylyl sulfate <=> ADP + 3'-Phosphoadenylyl sulfate (R00509, EC 2.7.1.25). Catalysed by adenylylsulfate kinase: THA_402.
* Hydrogen sulfide => L-Cysteine. O-Acetyl-L-serine + Hydrogen sulfide <=> L-Cysteine + Acetate (R00897, EC 2.5.1.47). Catalysed by cysteine synthase: cysK (THA_1476), THA_26.

Name of this pathway: Sulfur cycle - Thermosipho africanus
KEGG pathway taf01320
Class: Pathway map

Modules complete in this genome
* Cysteine biosynthesis, serine => cysteine (M00021)
